# Cardiolipin Biosynthesis CL(18:1(9Z)/18:1(9Z)/18:1(11Z)/18:1(11Z)) (SMP0099339, PW100362)

Organism: Drosophila melanogaster
Category: Metabolic

## Description
Cardiolipin (CL) is an important component of the inner mitochondrial membrane where it constitutes about 20% of the total lipid composition. It is essential for the optimal function of numerous enzymes that are involved in mitochondrial energy metabolism (Wikipedia). Cardiolipin biosynthesis occurs mainly in the mitochondria, but there also exists an alternative synthesis route for CDP-diacylglycerol that takes place in the endoplasmic reticulum. This second route may supplement this pathway. All membrane-localized enzymes are coloured dark green in the image. First, dihydroxyacetone phosphate (or glycerone phosphate) from glycolysis is used by the cytosolic enzyme glycerol-3-phosphate dehydrogenase [NAD(+)] to synthesize sn-glycerol 3-phosphate. Second, the mitochondrial outer membrane enzyme glycerol-3-phosphate acyltransferase esterifies an acyl-group to the sn-1 position of sn-glycerol 3-phosphate to form 1-acyl-sn-glycerol 3-phosphate (lysophosphatidic acid or LPA). Third, the enzyme 1-acyl-sn-glycerol-3-phosphate acyltransferase converts LPA into phosphatidic acid (PA or 1,2-diacyl-sn-glycerol 3-phosphate) by esterifying an acyl-group to the sn-2 position of the glycerol backbone. PA is then transferred to the inner mitochondrial membrane to continue cardiolipin synthesis. Fourth, magnesium-dependent phosphatidate cytidylyltransferase catalyzes the conversion of PA into CDP-diacylglycerol. Fifth, CDP-diacylglycerol--glycerol-3-phosphate 3-phosphatidyltransferase synthesizes phosphatidylglycerophosphate (PGP). Sixth, phosphatidylglycerophosphatase and protein-tyrosine phosphatase dephosphorylates PGP to form phosphatidylglycerol (PG). Last, cardiolipin synthase catalyzes the synthesis of cardiolipin by transferring a phosphatidyl group from a second CDP-diacylglycerol to PG. It requires a divalent metal cation cofactor.

## Proteins
Phosphatidate cytidylyltransferase (CdsA-RA, B6IDT4); BcDNA.GH07066 (mino, Q9Y137); 1-acyl-sn-glycerol-3-phosphate acyltransferase (Agpat1, Q9VYJ4); Glycerol-3-phosphate dehydrogenase [NAD(+)], cytoplasmic (Gpdh, Q9VML0); CDP-diacylglycerol--glycerol-3-phosphate 3-phosphatidyltransferase (PL D, Q9VE36); Phosphatidylglycerophosphatase and protein-tyrosine phosphatase 1 (PTPMT1, Q9VCI6); Probable cardiolipin synthase (CMP-forming) (CLS, Q9VBN4)

## Metabolites
CDP-DG(18:1(11Z)/18:1(11Z)); CDP-DG(18:1(9Z)/18:1(9Z)); CL(18:1(9Z)/18:1(9Z)/18:1(11Z)/18:1(11Z)); Coenzyme A; Cytidine monophosphate; Cytidine triphosphate; Dihydroxyacetone phosphate; Glycerol 3-phosphate; Hydrogen Ion; LPA(18:1(9Z)/0:0); NAD; NADH; Oleoyl-CoA; PA(18:1(9Z)/18:1(9Z)); PG(18:1(9Z)/18:1(9Z)); PGP(18:1(9Z)/18:1(9Z)); Phosphate; Pyrophosphate; Water

## Reactions
1. NADH + Dihydroxyacetone phosphate + Hydrogen Ion => NAD + Glycerol 3-phosphate; catalysed by Glycerol-3-phosphate dehydrogenase [NAD(+)], cytoplasmic (Gpdh)
2. Oleoyl-CoA + Glycerol 3-phosphate => Coenzyme A + LPA(18:1(9Z)/0:0); catalysed by BcDNA.GH07066 (mino)
3. LPA(18:1(9Z)/0:0) + Oleoyl-CoA => Coenzyme A + PA(18:1(9Z)/18:1(9Z)); catalysed by 1-acyl-sn-glycerol-3-phosphate acyltransferase (Agpat1)
4. Transport: PA(18:1(9Z)/18:1(9Z)) [Mitochondrial Outer Membrane] => PA(18:1(9Z)/18:1(9Z)) [Mitochondrial Inner Membrane]
5. Cytidine triphosphate + PA(18:1(9Z)/18:1(9Z)) => CDP-DG(18:1(9Z)/18:1(9Z)) + Pyrophosphate; catalysed by Phosphatidate cytidylyltransferase (CdsA-RA); EC 2.7.7.41
6. CDP-DG(18:1(9Z)/18:1(9Z)) + Glycerol 3-phosphate => Cytidine monophosphate + PGP(18:1(9Z)/18:1(9Z)); catalysed by CDP-diacylglycerol--glycerol-3-phosphate 3-phosphatidyltransferase (PL D); EC 2.7.8.5
7. Water + PGP(18:1(9Z)/18:1(9Z)) => PG(18:1(9Z)/18:1(9Z)) + Phosphate; catalysed by Phosphatidylglycerophosphatase and protein-tyrosine phosphatase 1 (PTPMT1)
8. PG(18:1(9Z)/18:1(9Z)) + CDP-DG(18:1(11Z)/18:1(11Z)) => Cytidine monophosphate + CL(18:1(9Z)/18:1(9Z)/18:1(11Z)/18:1(11Z)); catalysed by Probable cardiolipin synthase (CMP-forming) (CLS)

## Linked pathways
Glycolysis via Dihydroxyacetone phosphate

## References
PMID 21676256, PMID 22409430